Streptomycin biosynthesis - Methanoculleus bourgensis MS2
KEGG pathway mbg00521
Organism: Methanoculleus bourgensis MS2 (Prokaryotes > Archaea > Methanobacteriota > Methanoculleus)
Genes are placed on KEGG's reference pathway by orthology. The organism may not use every step.
Class: Metabolism > Biosynthesis of other secondary metabolites

dTDP-L-Rha biosynthesis, Glc-1P => dTDP-L-Rha (module M00793, partly present)
1) D-Glucose 1-phosphate => dTDP-glucose. dTTP + D-Glucose 1-phosphate <=> Diphosphate + dTDP-glucose (R02328, EC 2.7.7.24). Catalysed by glucose-1-phosphate thymidylyltransferase: glmU1 (BN140_1430); UDP-N-acetylglucosamine diphosphorylase / glucose-1-phosphate thymidylyltransferase / UDP-N-acetylgalactosamine diphosphorylase / glucosamine-1-phosphate N-acetyltransferase / galactosamine-1-phosphate N-acetyltransferase: glmU2 (BN140_1431).
2) dTDP-glucose => dTDP-4-oxo-6-deoxy-D-glucose. dTDP-glucose <=> dTDP-4-oxo-6-deoxy-D-glucose + H2O (R06513, EC 4.2.1.46). Catalysed by dTDP-glucose 4,6-dehydratase: BN140_1793.
3) dTDP-4-oxo-6-deoxy-D-glucose => dTDP-4-dehydro-beta-L-rhamnose. Reaction R06514. No gene is listed for this step.
4) dTDP-4-dehydro-beta-L-rhamnose => dTDP-L-rhamnose. dTDP-L-rhamnose + NADP+ <=> dTDP-4-dehydro-beta-L-rhamnose + NADPH + H+ (R02777, EC 1.1.1.133). Catalysed by dTDP-4-dehydrorhamnose reductase: BN140_0813.

Further reactions
D-Glucose 1-phosphate <=> D-Glucose 6-phosphate (R08639, EC 5.4.2.2). Catalysed by phosphomannomutase / phosphoglucomutase: manB (BN140_1119).
D-Glucose 6-phosphate <=> 1D-myo-Inositol 3-phosphate (R07324, EC 5.5.1.4). Catalysed by myo-inositol-1-phosphate synthase: BN140_1905.
1D-myo-Inositol 3-phosphate => myo-Inositol. 1D-myo-Inositol 3-phosphate + H2O <=> myo-Inositol + Orthophosphate (R01187, EC 3.1.3.25). Catalysed by myo-inositol-1(or 4)-monophosphatase: BN140_1898.
D-Glucose => D-Glucose 6-phosphate. ATP + D-Glucose <=> ADP + D-Glucose 6-phosphate (R00299, EC 2.7.1.2). Catalysed by glucokinase: BN140_2598.
